Pathway: Fatty acid biosynthesis - Polynucleobacter sp. HIN6
KEGG pathway polh00061
Organism: Polynucleobacter sp. HIN6 (Prokaryotes > Bacteria > Betaproteobacteria > Polynucleobacter)
Derived from the reference map by orthology, which does not show that the pathway is active here.
Only part of this genome's gene assignments is listed here.
Class: Metabolism > Lipid metabolism

[Reactions]
  Acetyl-[acyl-carrier protein] + Malonyl-[acyl-carrier protein] => Acetoacetyl-[acp]. Acetyl-[acyl-carrier protein] + Malonyl-[acyl-carrier protein] <=> Acetoacetyl-[acp] + CO2 + Acyl-carrier protein (R04355, EC 2.3.1.179). Catalysed by 3-oxoacyl-[acyl-carrier-protein] synthase II: fabF (PHIN6_04600).
  Butyryl-[acp] + Malonyl-[acyl-carrier protein] => 3-Oxohexanoyl-[acp]. Butyryl-[acp] + Malonyl-[acyl-carrier protein] <=> 3-Oxohexanoyl-[acp] + CO2 + Acyl-carrier protein (R04952, EC 2.3.1.179). Catalysed by 3-oxoacyl-[acyl-carrier-protein] synthase II: fabF.
  Hexanoyl-[acp] + Malonyl-[acyl-carrier protein] => 3-Oxooctanoyl-[acp]. Hexanoyl-[acp] + Malonyl-[acyl-carrier protein] <=> 3-Oxooctanoyl-[acp] + CO2 + Acyl-carrier protein (R04957, EC 2.3.1.179). Catalysed by 3-oxoacyl-[acyl-carrier-protein] synthase II: fabF.
  Octanoyl-[acp] + Malonyl-[acyl-carrier protein] => 3-Oxodecanoyl-[acp]. Octanoyl-[acp] + Malonyl-[acyl-carrier protein] <=> 3-Oxodecanoyl-[acp] + CO2 + Acyl-carrier protein (R04960, EC 2.3.1.179). Catalysed by 3-oxoacyl-[acyl-carrier-protein] synthase II: fabF.
  Decanoyl-[acp] + Malonyl-[acyl-carrier protein] => 3-Oxododecanoyl-[acp]. Decanoyl-[acp] + Malonyl-[acyl-carrier protein] <=> 3-Oxododecanoyl-[acp] + CO2 + Acyl-carrier protein (R04963, EC 2.3.1.179). Catalysed by 3-oxoacyl-[acyl-carrier-protein] synthase II: fabF.
  Dodecanoyl-[acyl-carrier protein] + Malonyl-[acyl-carrier protein] => 3-Oxotetradecanoyl-[acp]. Dodecanoyl-[acyl-carrier protein] + Malonyl-[acyl-carrier protein] <=> 3-Oxotetradecanoyl-[acp] + CO2 + Acyl-carrier protein (R04726, EC 2.3.1.179). Catalysed by 3-oxoacyl-[acyl-carrier-protein] synthase II: fabF.
  Tetradecanoyl-[acp] + Malonyl-[acyl-carrier protein] => 3-Oxohexadecanoyl-[acp]. Tetradecanoyl-[acp] + Malonyl-[acyl-carrier protein] <=> 3-Oxohexadecanoyl-[acp] + CO2 + Acyl-carrier protein (R04968, EC 2.3.1.179). Catalysed by 3-oxoacyl-[acyl-carrier-protein] synthase II: fabF.
  Acetyl-CoA <=> Malonyl-CoA. ATP + Acetyl-CoA + HCO3- <=> ADP + Orthophosphate + Malonyl-CoA (R00742, EC 6.4.1.2). Catalysed by acetyl-CoA carboxylase, biotin carboxylase subunit: accC (PHIN6_02010).
  Acyl-[acyl-carrier protein] + Malonyl-[acyl-carrier protein] => 3-Oxoacyl-[acyl-carrier protein]. Acyl-[acyl-carrier protein] + Malonyl-[acyl-carrier protein] <=> 3-Oxoacyl-[acyl-carrier protein] + CO2 + Acyl-carrier protein (R02768, EC 2.3.1.179). Catalysed by 3-oxoacyl-[acyl-carrier-protein] synthase II: fabF.
  Hexadecanoyl-[acp] + Malonyl-[acyl-carrier protein] => 3-Oxostearoyl-[acp]. Hexadecanoyl-[acp] + Malonyl-[acyl-carrier protein] <=> 3-Oxostearoyl-[acp] + Acyl-carrier protein + CO2 (R07762, EC 2.3.1.179). Catalysed by 3-oxoacyl-[acyl-carrier-protein] synthase II: fabF.
